AGORA2 Aeromonas hydrophila 259: Glutathione metabolism
Organism: Aeromonas hydrophila 259
14 reactions and 26 genes.

1. (5-Glutamyl)-peptide:amino-acid 5-glutamyltransferase, EC 2.3.2.2
   L-3-Cyanoalanine + L-glutamate + H+ <=> gamma-Glutamyl-beta-cyanoalanine + H2O  (cytosol)
   Genes: F882_RS0112685
   MetaNetX MNXR74185

2. (5-Glutamyl)-peptide:amino-acid 5-glutamyltransferase, EC 2.3.2.2
   L-3-Cyanoalanine + L-glutamate + 2 H+ => gamma-Glutamyl-3-aminopropiononitrile + CO2 + H2O  (cytosol)
   Genes: F882_RS0112685
   MetaNetX MNXR79647

3. (5-L-Glutamyl)-L-amino-acid 5-glutamyltransferase (cyclizing)
   L-gamma-Glutamyl-L-amino acid <=> 5-oxoprolinate + L-2-Amino acid  (cytosol)
   Genes: WP_005300035.1

4. Alanyl Aminopeptidase (Cys-Gly), EC 3.4.11.1, 3.4.11.2, 3.4.11.23, 3.4.13.-, 3.4.13.18
   L-cysteinylglycine + H2O => L-cysteine + Glycine  (cytosol)
   Genes: F882_RS0102120 or F882_RS0116055 or F882_RS0113990 or F882_RS0103355 or (F882_RS0106670 or F882_RS0106675) or F882_RS0106250
   Rhea 28786; KEGG R00899; MetaNetX MNXR95828

5. Gamma-Glutamylcysteine Synthetase, EC 6.3.2.2
   ATP + L-cysteine + L-glutamate => ADP + gamma-L-Glutamyl-L-cysteine + H+ + phosphate  (cytosol)
   Genes: F882_RS0116795 or WP_017785613.1
   Rhea 13288; KEGG R00894; MetaNetX MNXR100074

6. Glutathione Synthetase, EC 6.3.2.3
   ATP + gamma-L-Glutamyl-L-cysteine + Glycine => ADP + Reduced glutathione + H+ + phosphate  (cytosol)
   Genes: F882_RS0113105
   Rhea 13560; KEGG R00497; MetaNetX MNXR100450

7. glutathione:NADP+ oxidoreductase (CoA-acylating)
   CoA + Reduced glutathione + NADP+ <=> CoA-glutathione + NADPH  (cytosol)
   Genes: WP_017784167.1 or WP_017784481.1

8. Glutathione: 15-HPETE oxidoreductase
   15(S)-HPETE(1-) + 2 Reduced glutathione <=> Oxidized glutathione + H2O + (15S)-15-Hydroxy-5,8,11-cis-13-trans-eicosatetraenoate  (cytosol)
   Genes: WP_017782231.1 or F882_RS0116355 or F882_RS0101680 or WP_005302916.1 or WP_010634097.1

9. glutathione disulfide reductase, EC 1.8.1.7
   2 Reduced glutathione + NADP+ <=> Oxidized glutathione + H+ + NADPH  (cytosol)
   Genes: F882_RS0112205
   MetaNetX MNXR2826

10. Glutathione Peroxidase, EC 1.11.1.9
   2 Reduced glutathione + Hydrogen peroxide => Oxidized glutathione + 2 H2O  (cytosol)
   Genes: (WP_010634097.1 or F882_RS0101680 or WP_005302916.1 or F882_RS0116355 or WP_017782231.1) or (F882_RS0101680 or WP_005302916.1 or F882_RS0116355 or WP_017782231.1 or WP_010634097.1)
   MetaNetX MNXR2828

11. Glutathione:poly(4-glutamyl-cysteinyl)glycine 4-glutamylcysteinyltransferase
   (gamma-Glutamylcysteine)n-glycine + Reduced glutathione <=> [Glu(-Cys)]n+1-Gly + Glycine  (cytosol)
   Genes: WP_017785174.1

12. (5-L-Glutamyl)-L-Amino-Acid 5-Glutamyltransferase (Cyclizing), EC 2.3.2.4
   gamma-L-Glutamyl-L-cysteine => 5-oxoprolinate + L-cysteine  (cytosol)
   Genes: WP_005300035.1
   KEGG R02743; MetaNetX MNXR105350

13. Gamma-glutamyltransferase, EC 2.3.2.2
   L-cysteinylglycine + L-glutamate => Reduced glutathione + H2O  (cytosol)
   Genes: F882_RS0112685
   MetaNetX MNXR31648

14. trypanothione:hydroperoxide oxidoreductase
   N1,N8-Bis(glutathionyl)spermidine + Hydroperoxide <=> H2O + ROH + Trypanothione disulfide  (cytosol)
   Genes: WP_017779107.1 or WP_026141508.1 or WP_005299724.1 or WP_017785979.1 or WP_017765375.1

Genes: F882_RS0112685, WP_005300035.1, F882_RS0102120, F882_RS0116055, F882_RS0113990, F882_RS0103355, F882_RS0106670, F882_RS0106675, F882_RS0106250, WP_017784167.1, WP_017784481.1, F882_RS0116795, WP_017785613.1, WP_017782231.1, F882_RS0116355, F882_RS0101680, WP_005302916.1, WP_010634097.1, F882_RS0112205, F882_RS0113105, WP_017785174.1, WP_017779107.1, WP_026141508.1, WP_005299724.1, WP_017785979.1, WP_017765375.1